Path2Models BMID000000141326: Fatty acid biosynthesis
Organism: Streptococcus pneumoniae (strain ATCC 700669 / Spain 23F-1)
47 reactions and 12 genes.
The model assigns no subsystems; reactions are grouped by the KEGG pathway of their KEGG reaction, so a group may be only a fragment of its pathway. Arrows are two-way because the pipeline did not curate directions.

- H(+) + NADH(2-) + trans-Hexadec-2-enoyl-[acp] <=> NAD(+) + palmitoyl-[acyl-carrier protein] in the intracellular. Hexadecanoyl-[acyl-carrier protein]:malonyl-CoA C-acyltransferase(decarboxylating, oxoacyl- and enoyl-reducing) (EC 1.3.1.9, 2.3.1.86), encoded by SPN23F_03940.
- CO(2) + 3-Oxostearoyl-[acp] + holo-[acyl-carrier protein] <=> carboxyacetyl-[acyl-carrier protein] + palmitoyl-[acyl-carrier protein] in the intracellular. R07762 (EC 2.3.1.179, 2.3.1.199, 2.3.1.41), encoded by SPN23F_03970.
- H2O + palmitoyl-[acyl-carrier protein] <=> H(+) + palmitate + holo-[acyl-carrier protein] in the intracellular. Oleoyl-[acyl-carrier protein] hydrolase (EC 2.3.1.85, 3.1.2.14), encoded by SPN23F_13730.
- stearate + holo-[acyl-carrier protein] <=> Octadecanoyl-[acyl-carrier protein] + H2O in the intracellular. R08163 (EC 3.1.2.14), encoded by SPN23F_13730.
- H(+) + NADH(2-) + (2E)-Octadecenoyl-[acp] <=> Octadecanoyl-[acyl-carrier protein] + NAD(+) in the intracellular. R07765 (EC 1.3.1.93), encoded by SPN23F_03940.
- H(+) + NADH(2-) + trans-Tetradec-2-enoyl-[acp] <=> myristoyl-[acyl-carrier protein] + NAD(+) in the intracellular. Tetradecanoyl-[acyl-carrier protein]:malonyl-CoA C-acyltransferase(decarboxylating, oxoacyl- and enoyl-reducing) (EC 1.3.1.9, 2.3.1.86), encoded by SPN23F_03940.
- H2O + myristoyl-[acyl-carrier protein] <=> H(+) + myristate + holo-[acyl-carrier protein] in the intracellular. R08159 (EC 3.1.2.14), encoded by SPN23F_13730.
- oleate + holo-[acyl-carrier protein] <=> Oleoyl-[acyl-carrier protein] + H2O in the intracellular. Oleoyl-[acyl-carrier-protein] hydrolase (EC 3.1.2.14), encoded by SPN23F_13730.
- H2O + a dodecanoyl-[acp] <=> H(+) + laurate + holo-[acyl-carrier protein] in the intracellular. Dodecanoyl-[acyl-carrier-protein] hydrolase (EC 3.1.2.14, 3.1.2.21), encoded by SPN23F_13730.
- CoA + acetyl-[acyl-carrier protein] <=> acetyl-CoA(4-) + holo-[acyl-carrier protein] in the intracellular. acetyl-CoA:[acyl-carrier-protein] S-acetyltransferase (EC 2.3.1.179, 2.3.1.180, 2.3.1.38, 2.3.1.41, 2.3.1.85, 2.3.1.86), encoded by SPN23F_03920.
- acetyl-[acyl-carrier protein] + carboxyacetyl-[acyl-carrier protein] <=> acetoacetyl-[acyl-carrier protein] + CO(2) + holo-[acyl-carrier protein] in the intracellular. Acyl-[acyl-carrier-protein]:malonyl-[acyl-carrier-protein] C-acyltransferase (decarboxylating) (EC 2.3.1.179, 2.3.1.180, 2.3.1.41, 2.3.1.85, 2.3.1.86), encoded by SPN23F_03920 or SPN23F_03970.
- CO(2) + 3-oxopalmitoyl-[acyl-carrier protein] + holo-[acyl-carrier protein] <=> carboxyacetyl-[acyl-carrier protein] + myristoyl-[acyl-carrier protein] in the intracellular. Tetradecanoyl-[acyl-carrier protein]:malonyl-[acyl-carrier-protein] C-acyltransferase (decarboxylating) (EC 2.3.1.179, 2.3.1.180, 2.3.1.41, 2.3.1.85, 2.3.1.86), encoded by SPN23F_03970.
- CO(2) + 3-Oxotetradecanoyl-[acp] + holo-[acyl-carrier protein] <=> carboxyacetyl-[acyl-carrier protein] + a dodecanoyl-[acp] in the intracellular. dodecanoyl-[acyl-carrier-protein]:malonyl-[acyl-carrier-protein] C-acyltransferase (decarboxylating) (EC 2.3.1.179, 2.3.1.180, 2.3.1.41, 2.3.1.85, 2.3.1.86), encoded by SPN23F_03970.
- H(+) + NADH(2-) + trans-Dodec-2-enoyl-[acp] <=> a dodecanoyl-[acp] + NAD(+) in the intracellular. Dodecanoyl-[acyl-carrier protein]:malonyl-CoA C-acyltransferase(decarboxylating, oxoacyl- and enoyl-reducing) (EC 1.3.1.9, 2.3.1.86), encoded by SPN23F_03940.
- H(+) + trans-Dodec-2-enoyl-[acp] + NADPH <=> NADP(+) + a dodecanoyl-[acp] in the intracellular. Dodecanoyl-[acyl-carrier protein]: malonyl-CoA C-acyltransferase(decarboxylating, oxoacyl- and enoyl-reducing and thioester-hydrolysing) (EC 1.3.1.10, 2.3.1.85), encoded by SPN23F_03940.
- H(+) + 3-Oxostearoyl-[acp] + NADPH <=> 3-Hydroxyoctadecanoyl-[acp] + NADP(+) in the intracellular. R07763 (EC 1.1.1.100), encoded by SPN23F_03960 or SPN23F_07200.
- H2O + (2E)-Octadecenoyl-[acp] <=> 3-Hydroxyoctadecanoyl-[acp] in the intracellular. R07764 (EC 4.2.1.134), encoded by SPN23F_03990.
- H(+) + 3-oxopalmitoyl-[acyl-carrier protein] + NADPH <=> (3R)-3-Hydroxypalmitoyl-[acyl-carrier protein] + NADP(+) in the intracellular. (3R)-3-Hydroxypalmitoyl-[acyl-carrier-protein]:NADP+ oxidoreductase (EC 1.1.1.100, 2.3.1.85, 2.3.1.86), encoded by SPN23F_03960 or SPN23F_07200.
- H2O + trans-Hexadec-2-enoyl-[acp] <=> (3R)-3-Hydroxypalmitoyl-[acyl-carrier protein] in the intracellular. (3R)-3-Hydroxypalmitoyl-[acyl-carrier-protein] hydro-lyase (EC 2.3.1.85, 2.3.1.86, 4.2.1.59, 4.2.1.61), encoded by SPN23F_03990.
- H(+) + 3-Oxotetradecanoyl-[acp] + NADPH <=> (3R)-3-Hydroxytetradecanoyl-[acyl-carrier protein] + NADP(+) in the intracellular. (3R)-3-Hydroxytetradecanoyl-[acyl-carrier-protein]:NADP+ oxidoreductase (EC 1.1.1.100, 2.3.1.85, 2.3.1.86), encoded by SPN23F_03960 or SPN23F_07200.
- H2O + trans-Tetradec-2-enoyl-[acp] <=> (3R)-3-Hydroxytetradecanoyl-[acyl-carrier protein] in the intracellular. (3R)-3-Hydroxypalmitoyl-[acyl-carrier-protein] hydro-lyase (EC 2.3.1.85, 2.3.1.86, 4.2.1.59, 4.2.1.61), encoded by SPN23F_03990.
- H(+) + 3-Oxododecanoyl-[acp] + NADPH <=> (R)-3-Hydroxydodecanoyl-[acp] + NADP(+) in the intracellular. (3R)-3-Hydroxydodecanoyl-[acyl-carrier-protein]:NADP+ oxidoreductase (EC 1.1.1.100, 2.3.1.85, 2.3.1.86), encoded by SPN23F_03960 or SPN23F_07200.
- H2O + trans-Dodec-2-enoyl-[acp] <=> (R)-3-Hydroxydodecanoyl-[acp] in the intracellular. (3R)-3-Hydroxybutanoyl-[acyl-carrier-protein] hydro-lyase (EC 2.3.1.85, 2.3.1.86, 4.2.1.58, 4.2.1.59, 4.2.1.60, 4.2.1.61), encoded by SPN23F_03990.
- H(+) + 3-Oxodecanoyl-[acp] + NADPH <=> (3R)-3-Hydroxydecanoyl-[acyl-carrier protein] + NADP(+) in the intracellular. (3R)-3-Hydroxydecanoyl-[acyl-carrier-protein]:NADP+ oxidoreductase (EC 1.1.1.100, 2.3.1.85, 2.3.1.86), encoded by SPN23F_03960 or SPN23F_07200.
- H2O + trans-Dec-2-enoyl-[acp] <=> (3R)-3-Hydroxydecanoyl-[acyl-carrier protein] in the intracellular. (3R)-3-Hydroxybutanoyl-[acyl-carrier-protein] hydro-lyase (EC 2.3.1.85, 2.3.1.86, 4.2.1.58, 4.2.1.59, 4.2.1.60, 4.2.1.61), encoded by SPN23F_03990.
- H(+) + 3-Oxooctanoyl-[acp] + NADPH <=> (3R)-3-Hydroxyoctanoyl-[acyl-carrier protein] + NADP(+) in the intracellular. (3R)-3-Hydroxyoctanoyl-[acyl-carrier-protein]:NADP+ oxidoreductase (EC 1.1.1.100, 2.3.1.85, 2.3.1.86), encoded by SPN23F_03960 or SPN23F_07200.
- H2O + trans-Oct-2-enoyl-[acp] <=> (3R)-3-Hydroxyoctanoyl-[acyl-carrier protein] in the intracellular. (3R)-3-Hydroxybutanoyl-[acyl-carrier-protein] hydro-lyase (EC 2.3.1.85, 2.3.1.86, 4.2.1.58, 4.2.1.59, 4.2.1.61), encoded by SPN23F_03990.
- H(+) + 3-Oxohexanoyl-[acp] + NADPH <=> (R)-3-Hydroxyhexanoyl-[acp] + NADP(+) in the intracellular. (3R)-3-Hydroxyhexanoyl-[acyl-carrier-protein]:NADP+ oxidoreductase (EC 1.1.1.100, 2.3.1.85, 2.3.1.86), encoded by SPN23F_03960 or SPN23F_07200.
- H2O + trans-Hex-2-enoyl-[acp] <=> (R)-3-Hydroxyhexanoyl-[acp] in the intracellular. (3R)-3-Hydroxybutanoyl-[acyl-carrier-protein] hydro-lyase (EC 2.3.1.85, 2.3.1.86, 4.2.1.58, 4.2.1.59), encoded by SPN23F_03990.
- H(+) + acetoacetyl-[acyl-carrier protein] + NADPH <=> NADP(+) + (3R)-3-Hydroxybutanoyl-[acyl-carrier protein] in the intracellular. (3R)-3-Hydroxybutanoyl-[acyl-carrier protein]:NADP+ oxidoreductase (EC 1.1.1.100, 2.3.1.85, 2.3.1.86), encoded by SPN23F_03960 or SPN23F_07200.
- H2O + But-2-enoyl-[acyl-carrier protein] <=> (3R)-3-Hydroxybutanoyl-[acyl-carrier protein] in the intracellular. (3R)-3-Hydroxybutanoyl-[acyl-carrier-protein] hydro-lyase (EC 4.2.1.58, 4.2.1.59), encoded by SPN23F_03990.
- H(+) + trans-Hexadec-2-enoyl-[acp] + NADPH <=> NADP(+) + palmitoyl-[acyl-carrier protein] in the intracellular. Hexadecanoyl-[acyl-carrier protein:malonyl-CoA C-acyltransferase(decarboxylating, oxoacyl- and enoyl-reducing and thioester-hydrolysing) (EC 1.3.1.10, 2.3.1.85), encoded by SPN23F_03940.
- H(+) + trans-Tetradec-2-enoyl-[acp] + NADPH <=> NADP(+) + myristoyl-[acyl-carrier protein] in the intracellular. Tetradecanoyl-[acyl-carrier protein]:malonyl-CoA C-acyltransferase(decarboxylating, oxoacyl- and enoyl-reducing and thioester-hydrolysing) (EC 1.3.1.10, 2.3.1.85), encoded by SPN23F_03940.
- H(+) + trans-Dec-2-enoyl-[acp] + NADPH <=> decanoyl-[acyl-carrier protein] + NADP(+) in the intracellular. Decanoyl-[acyl-carrier protein]:malonyl-CoA C-acyltransferase(decarboxylating, oxoacyl- and enoyl-reducing and thioester-hydrolysing) (EC 1.3.1.10, 2.3.1.85), encoded by SPN23F_03940.
- H(+) + NADH(2-) + trans-Dec-2-enoyl-[acp] <=> decanoyl-[acyl-carrier protein] + NAD(+) in the intracellular. Decanoyl-[acyl-carrier protein]:malonyl-CoA C-acyltransferase(decarboxylating, oxoacyl- and enoyl-reducing) (EC 1.3.1.9, 2.3.1.86), encoded by SPN23F_03940.
- CO(2) + 3-Oxododecanoyl-[acp] + holo-[acyl-carrier protein] <=> decanoyl-[acyl-carrier protein] + carboxyacetyl-[acyl-carrier protein] in the intracellular. Decanoyl-[acyl-carrier protein]:malonyl-[acyl-carrier-protein] C-acyltransferase (decarboxylating) (EC 2.3.1.179, 2.3.1.180, 2.3.1.41, 2.3.1.85, 2.3.1.86), encoded by SPN23F_03970.
- CO(2) + 3-Oxodecanoyl-[acp] + holo-[acyl-carrier protein] <=> carboxyacetyl-[acyl-carrier protein] + octanoyl-[acyl-carrier protein] in the intracellular. Octanoyl-[acyl-carrier protein]:malonyl-[acyl-carrier-protein] C-acyltransferase (decarboxylating) (EC 2.3.1.179, 2.3.1.180, 2.3.1.41, 2.3.1.85, 2.3.1.86), encoded by SPN23F_03970.
- CO(2) + 3-Oxooctanoyl-[acp] + holo-[acyl-carrier protein] <=> carboxyacetyl-[acyl-carrier protein] + Hexanoyl-[acp] in the intracellular. hexanoyl-[acyl-carrier protein]:malonyl-[acyl-carrier-protein] C-acyltransferase (decarboxylating) (EC 2.3.1.179, 2.3.1.180, 2.3.1.41, 2.3.1.85, 2.3.1.86), encoded by SPN23F_03970.
- H(+) + NADH(2-) + trans-Hex-2-enoyl-[acp] <=> Hexanoyl-[acp] + NAD(+) in the intracellular. Hexanoyl-[acyl-carrier protein]:malonyl-CoA C-acyltransferase(decarboxylating, oxoacyl- and enoyl-reducing) (EC 1.3.1.9, 2.3.1.86), encoded by SPN23F_03940.
- H(+) + trans-Hex-2-enoyl-[acp] + NADPH <=> Hexanoyl-[acp] + NADP(+) in the intracellular. Hexanoyl-[acyl-carrier protein]:oxoacyl- and enoyl-reducing and thioester-hydrolysing) (EC 1.3.1.10, 2.3.1.85), encoded by SPN23F_03940.
- H(+) + trans-Oct-2-enoyl-[acp] + NADPH <=> NADP(+) + octanoyl-[acyl-carrier protein] in the intracellular. Octanoyl-[acyl-carrier protein]:malonyl-CoA C-acyltransferase(decarboxylating, oxoacyl- and enoyl-reducing and thioester-hydrolysing) (EC 1.3.1.10, 2.3.1.85), encoded by SPN23F_03940.
- H(+) + But-2-enoyl-[acyl-carrier protein] + NADPH <=> Butyryl-[acp] + NADP(+) in the intracellular. Butyryl-[acyl-carrier protein]:malonyl-CoA C-acyltransferase(decarboxylating, oxoacyl- and enoyl-reducing and thioester-hydrolysing) (EC 1.3.1.10), encoded by SPN23F_03940.
- H(+) + NADH(2-) + But-2-enoyl-[acyl-carrier protein] <=> Butyryl-[acp] + NAD(+) in the intracellular. Butyryl-[acyl-carrier protein]:malonyl-CoA C-acyltransferase(decarboxylating, oxoacyl- and enoyl-reducing) (EC 1.3.1.9, 2.3.1.86), encoded by SPN23F_03940.
- CO(2) + 3-Oxohexanoyl-[acp] + holo-[acyl-carrier protein] <=> carboxyacetyl-[acyl-carrier protein] + Butyryl-[acp] in the intracellular. butyryl-[acyl-carrier protein]:malonyl-[acyl-carrier-protein] C-acyltransferase (decarboxylating) (EC 2.3.1.179, 2.3.1.180, 2.3.1.41, 2.3.1.85, 2.3.1.86), encoded by SPN23F_03970.
- CoA + carboxyacetyl-[acyl-carrier protein] <=> malonyl-CoA(5-) + holo-[acyl-carrier protein] in the intracellular. Malonyl-CoA:[acyl-carrier-protein] S-malonyltransferase (EC 2.3.1.0, 2.3.1.39, 2.3.1.85, 2.3.1.86), encoded by SPN23F_03950.
- H(+) + malonyl-CoA(5-) + ADP + phosphate <=> acetyl-CoA(4-) + ATP + bicarbonate in the intracellular. Acetyl-CoA:carbon-dioxide ligase (ADP-forming) (EC 6.4.1.2), encoded by SPN23F_03980 or SPN23F_04000 or SPN23F_04010 or SPN23F_04020.
- H(+) + NADH(2-) + trans-Oct-2-enoyl-[acp] <=> NAD(+) + octanoyl-[acyl-carrier protein] in the intracellular. Octanoyl-[acyl-carrier protein]:malonyl-CoA C-acyltransferase(decarboxylating, oxoacyl- and enoyl-reducing) (EC 1.3.1.9, 2.3.1.86), encoded by SPN23F_03940.